PWY-8404 in an organism or community that the file does not name
Subsystem of L_lactis_3A (DriesClose/Validation-PaRMMoSaHN), a genome-scale metabolic model of an organism or community that the file does not name. It holds 23 reactions and 9 genes.

1. 2-phospho-D-glycerate hydro-lyase (phosphoenolpyruvate-forming), EC 4.2.1.11
   2-Phospho-D-glycerate <=> H2O + Phosphoenolpyruvate  (cytosol)
   Genes: EABAIN_01580 or EABAIN_03285
   KEGG R00658; MetaNetX MNXR97932

2. ATP:pyruvate 2-O-phosphotransferase, EC 2.7.1.40
   H+ + ADP + Phosphoenolpyruvate => Pyruvate + ATP  (cytosol)
   Genes: EABAIN_07170
   KEGG R00200; MetaNetX MNXR103371

3. GTP:pyruvate 2-O-phosphotransferase, EC 2.7.1.40
   H+ + Phosphoenolpyruvate + GDP => Pyruvate + GTP  (cytosol)
   Genes: EABAIN_07170
   KEGG R00430; MetaNetX MNXR100460

4. CTP:pyruvate 2-O-phosphotransferase, EC 2.7.1.40
   H+ + Phosphoenolpyruvate + CDP => Pyruvate + CTP  (cytosol)
   Genes: EABAIN_07170
   KEGG R00572; MetaNetX MNXR103373

5. UTP:pyruvate 2-O-phosphotransferase, EC 2.7.1.40
   H+ + UDP + Phosphoenolpyruvate => Pyruvate + UTP  (cytosol)
   Genes: EABAIN_07170
   KEGG R00659; MetaNetX MNXR103372

6. ITP:pyruvate 2-O-phosphotransferase, EC 2.7.1.40
   H+ + Phosphoenolpyruvate + IDP => Pyruvate + ITP  (cytosol)
   Genes: EABAIN_07170
   KEGG R00724; MetaNetX MNXR103374

7. dATP:pyruvate 2-O-phosphotransferase, EC 2.7.1.40
   H+ + Phosphoenolpyruvate + dADP => Pyruvate + dATP  (cytosol)
   Genes: EABAIN_07170
   KEGG R01138; MetaNetX MNXR97145

8. dGTP:pyruvate 2-O-phosphotransferase, EC 2.7.1.40
   H+ + Phosphoenolpyruvate + dGDP => Pyruvate + dGTP  (cytosol)
   Genes: EABAIN_07170
   KEGG R01858; MetaNetX MNXR95613

9. NTP:pyruvate O2-phosphotransferase, EC 2.7.1.40
   H+ + Phosphoenolpyruvate + NDP => Pyruvate + NTP  (cytosol)
   Genes: EABAIN_07170
   KEGG R02320; MetaNetX MNXR107441

10. ATP:D-fructose 1-phosphotransferase, EC 2.7.1.3
   ATP + D-Fructose => H+ + ADP + D-fructose-1-phosphate  (cytosol)
   KEGG R00866; MetaNetX MNXR100936

11. D-Fructose 1-phosphate D-glyceraldehyde-3-phosphate-lyase, EC 4.1.2.13, 4.1.2.7
   D-fructose-1-phosphate <=> Glycerone-phosphate + D-Glyceraldehyde  (cytosol)
   Genes: EABAIN_10665
   KEGG R02568; MetaNetX MNXR99460

12. D-glyceraldehyde-3-phosphate aldose-ketose-isomerase, EC 5.3.1.1
   Glyceraldehyde3-phosphate <=> Glycerone-phosphate  (cytosol)
   Genes: EABAIN_06045
   KEGG R01015; MetaNetX MNXR104918

13. D-fructose-1,6-bisphosphate D-glyceraldehyde-3-phosphate-lyase (glycerone-phosphate-forming), EC 4.1.2.13, 4.1.2.7
   D-fructose-1,6-bisphosphate <=> Glycerone-phosphate + Glyceraldehyde3-phosphate  (cytosol)
   Genes: EABAIN_10665
   KEGG R01068; MetaNetX MNXR99459

14. Sedoheptulose 1,7-bisphosphate D-glyceraldehyde-3-phosphate-lyase, EC 4.1.2.13, 4.1.2.7
   Sedoheptulose 1,7-bisphosphate <=> D-Erythrose4-phosphate + Glycerone-phosphate  (cytosol)
   Genes: EABAIN_10665
   KEGG R01829; MetaNetX MNXR99461

15. beta-D-fructose-1,6-bisphosphate D-glyceraldehyde-3-phosphate-lyase (glycerone-phosphate-forming), EC 4.1.2.13, 4.1.2.7
   1,6-di-O-phosphonato-beta-D-fructofuranose <=> Glycerone-phosphate + Glyceraldehyde3-phosphate  (cytosol)
   Genes: EABAIN_10665

16. D-Glyceraldehyde-3-phosphate:NAD+ oxidoreductase(phosphorylating), EC 1.2.1.12
   Phosphate + NAD + Glyceraldehyde3-phosphate <=> H+ + NADH + 1,3-Bisphospho-D-glycerate  (cytosol)
   Genes: EABAIN_02735 or EABAIN_12315
   KEGG R01061; MetaNetX MNXR100040

17. ATP:3-phospho-D-glycerate 1-phosphotransferase, EC 2.7.2.3
   3-Phosphoglycerate + ATP <=> ADP + 1,3-Bisphospho-D-glycerate  (cytosol)
   Genes: EABAIN_01415
   KEGG R01512; MetaNetX MNXR102538

18. ATP:D-glyceraldehyde 3-phosphotransferase, EC 2.7.1.28
   ATP + D-Glyceraldehyde => H+ + ADP + Glyceraldehyde3-phosphate  (cytosol)
   KEGG R01059; MetaNetX MNXR104940

19. 2,3-bisphospho-D-glycerate 2-phosphohydrolase, EC 5.4.2.11, 3.1.3.13
   H2O + DPG => Phosphate + 2 H+ + 3-Phosphoglycerate  (cytosol)
   Genes: EABAIN_01905

20. 2-Phospho-D-glycerate 2,3-phosphomutase, EC 5.4.2.11, 3.1.3.13
   2-Phospho-D-glycerate <=> 3-Phosphoglycerate  (cytosol)
   Genes: EABAIN_01905
   KEGG R01518; MetaNetX MNXR102547

21. ATP:sedoheptulose 1-phosphotransferase, EC 2.7.1.3
   ATP + Volemulose => ADP + Sedoheptulose 1-phosphate  (cytosol)
   KEGG R03819; MetaNetX MNXR108451

22. 3-Phospho-D-erythronate hydro-lyase, EC 4.2.1.11
   3-Phospho-D-erythronate <=> H2O + Phosphoenol-4-deoxy-3-tetrulosonate  (cytosol)
   Genes: EABAIN_01580 or EABAIN_03285
   KEGG R04206; MetaNetX MNXR108733

23. ATP:sedoheptulose 1-phosphotransferase, EC 2.7.1.3
   ATP + beta-D-Sedoheptulose => ADP + Sedoheptulose 1-phosphate  (cytosol)